SRR9220741.asm1 (Gibbons-Lab/2021_microbiome_course_data): Citric Acid Cycle
Organism: an organism or community that the file does not name
12 reactions and 14 genes.
The model file names no subsystems; reactions are grouped by the subsystem or pathway that their identifiers have in BiGG, VMH, KEGG or MetaCyc, so a group may be only a fragment of its pathway.

1. FRD, EC 1.3.5.1
   Flavin adenine dinucleotide reduced + Fumarate -> Flavin adenine dinucleotide oxidized + Succinate  (cytosol)
   Genes: k141_38_102 or (k141_38_102 and k141_38_103)

2. Succinyl-CoA synthetase (ADP-forming), EC 6.2.1.5
   ATP + Coenzyme A + Succinate <-> ADP + Phosphate + Succinyl-CoA  (cytosol)
   Genes: k141_21_98 and k141_21_99

3. Fumarate reductase
   Fumarate + Menaquinol 8 -> Menaquinone 8 + Succinate  (cytosol)
   Genes: k141_38_102 or (k141_38_102 and k141_38_103)

4. Fumarate reductase, EC 1.3.99.1
   2-Demethylmenaquinol 8 + Fumarate -> 2-Demethylmenaquinone 8 + Succinate  (cytosol)
   Genes: k141_38_102 or (k141_38_102 and k141_38_103)

5. Malate dehydrogenase, EC 1.1.1.299, 1.1.1.37
   L-Malate + Nicotinamide adenine dinucleotide <-> H+ + Nicotinamide adenine dinucleotide - reduced + Oxaloacetate  (cytosol)
   Genes: k141_25_44 or k141_35_33

6. Citrate synthase, EC 2.3.3.1, 2.3.3.16, 2.3.3.3
   Acetyl-CoA + H2O + Oxaloacetate -> Citrate + Coenzyme A + H+  (cytosol)
   Genes: k141_16_18

7. Aconitate hydratase, EC 4.2.1.3
   Citrate <-> Isocitrate  (cytosol)
   Genes: k141_25_240 or k141_35_96 or (k141_25_239 and k141_25_240)

8. Aconitase (half-reaction B, Isocitrate hydro-lyase), EC 4.2.1.3
   Cis-Aconitate + H2O <-> Isocitrate  (cytosol)
   Genes: k141_25_240 or k141_35_96

9. Isocitrate dehydrogenase (NADP), EC 1.1.1.42
   Isocitrate + Nicotinamide adenine dinucleotide phosphate <-> 2-Oxoglutarate + CO2 + Nicotinamide adenine dinucleotide phosphate - reduced  (cytosol)
   Genes: k141_18_38 or k141_21_188

10. 2-Oxogluterate dehydrogenase, EC 1.2.1.52, 1.2.4.2, 1.8.1.4, 2.3.1.61
   2-Oxoglutarate + Coenzyme A + Nicotinamide adenine dinucleotide -> CO2 + Nicotinamide adenine dinucleotide - reduced + Succinyl-CoA  (cytosol)
   Genes: k141_35_194

11. Aconitase (half-reaction A, Citrate hydro-lyase), EC 4.2.1.3
   Citrate <-> Cis-Aconitate + H2O  (cytosol)
   Genes: k141_25_240 or k141_35_96

12. Succinate dehydrogenase, EC 1.3.5.1
   Flavin adenine dinucleotide reduced + Fumarate -> Flavin adenine dinucleotide oxidized + Succinate  (cytosol)
   Genes: k141_18_33 or k141_38_102 or (k141_38_102 and k141_38_103)

Genes: k141_25_240, k141_35_96, k141_25_239, k141_35_194, k141_16_18, k141_38_102, k141_38_103, k141_18_38, k141_21_188, k141_25_44, k141_35_33, k141_18_33, k141_21_98, k141_21_99